Purine metabolism (De novo) in an organism or community that the file does not name
Subsystem of SRR9275368.asm1 (Gibbons-Lab/2021_microbiome_course_data), a genome-scale metabolic model of an organism or community that the file does not name. It holds 3 reactions and 4 genes.
The model file names no subsystems; reactions are grouped by the subsystem or pathway that their identifiers have in BiGG, VMH, KEGG or MetaCyc, so a group may be only a fragment of its pathway.

1. Phosphoribosylamine---glycine ligase, EC 6.3.4.13
   ATP + Glycine + 5-Phospho-beta-D-ribosylamine <=> ADP + N1-(5-Phospho-D-ribosyl)glycinamide + H+ + Phosphate  (cytosol)
   Genes: k141_250_107
   KEGG R04144; MetaNetX MNXR103139

2. Phosphoribosylformylglycinamidine cyclo-ligase, EC 6.3.3.1
   ATP + 2-(Formamido)-N1-(5-phospho-D-ribosyl)acetamidine => ADP + 5-amino-1-(5-phospho-D-ribosyl)imidazole + Phosphate + H+  (cytosol)
   Genes: k141_250_106
   Rhea 23032, 23033; MetaNetX MNXR138720

3. Phosphoribosylaminoimidazole carboxylase  ATP dependent
   5-amino-1-(5-phospho-D-ribosyl)imidazole + ATP + CO2 + H2O => 5-amino-1-(5-phospho-D-ribosyl)imidazole-4-carboxylate + ADP + 2 H+ + Phosphate  (cytosol)
   Genes: k141_250_110 and k141_250_111
   MetaNetX MNXR95643

Genes: k141_250_110, k141_250_111, k141_250_107, k141_250_106